AGORA2 Escherichia coli 99 0741: Cholesterol metabolism
Organism: Escherichia coli 99 0741
4 reactions and 3 genes.

reaction | equation | compartment | EC | gene rule | PMID
DMATT: Dimethylallyltranstransferase | Dimethylallyl diphosphate + Isopentenyl diphosphate -> Geranyl diphosphate + Diphosphate | cytosol | 2.5.1.1 | unknown genes and EC970259_RS15725 and EC970259_RS02990 | -
GRTT: Geranyltranstransferase | Geranyl diphosphate + Isopentenyl diphosphate -> Farnesyl diphosphate + Diphosphate | cytosol | 2.5.1.10 | unknown genes and EC970259_RS15725 and EC970259_RS02990) or EC970259_RS02990 | -
FRTT: Farnesyltranstransferase | Farnesyl diphosphate + Isopentenyl diphosphate -> 2-trans,6-trans,10-trans-geranylgeranyl diphosphate(3-) + Diphosphate | cytosol | 2.5.1.29 | EC970259_RS15725 | -
FT: Farnesyltranstransferase (Trans, Trans, Cis-Geranylgeranyl Diphosphate-Generating) | Farnesyl diphosphate + Isopentenyl diphosphate -> Diphosphate + trans,trans,cis-Geranylgeranyl diphosphate | cytosol | 2.5.1.- | EC970259_RS01855 | -

Genes: EC970259_RS15725, EC970259_RS02990, EC970259_RS01855